One subsystem of AGORA2 Mycobacterium abscessus 5S 0817, a genome-scale metabolic model of Mycobacterium abscessus 5S 0817, version 2.01: 9 reactions and 13 genes.
Reactions are grouped by the subsystem they have in other AGORA2 strains.

1. Carbamoyl-Phosphate Synthase (Glutamine-Hydrolysing), EC 6.3.5.5
   2 ATP + L-glutamine + H2O + Bicarbonate -> 2 ADP + Carbamoyl phosphate + L-glutamate + 2 H+ + phosphate  (cytoplasm)
   Genes: 1001735.3.5060_4.peg or 1001735.3.5061_1.peg

2. aspartate carbamoyltransferase, EC 2.1.3.2
   L-aspartate + Carbamoyl phosphate -> N-Carbamoyl-L-aspartate + H+ + phosphate  (cytoplasm)
   Genes: 1001735.3.5057_5.peg

3. Dihydroorotase, EC 3.5.2.3
   (S)-dihydroorotate + H2O <-> N-Carbamoyl-L-aspartate + H+  (cytoplasm)
   Genes: 1001735.3.5058_6.peg

4. CTP Synthase (Glutamine), EC 6.3.4.2
   ATP + L-glutamine + H2O + UTP -> ADP + CTP + L-glutamate + 2 H+ + phosphate  (cytoplasm)
   Genes: 1001735.3.1236_19.peg

5. dihydoorotic acid dehydrogenase (quinone8), EC 1.3.5.2
   (S)-dihydroorotate + Ubiquinone-8 -> Orotate + Ubiquinol-8  (cytoplasm)
   Genes: 1001735.3.981_7.peg

6. Orotidine-5-phosphate pyrophosphate phosphoribosyltransferase, EC 2.4.2.10
   Orotate + 5-Phospho-alpha-D-ribose 1-diphosphate -> Orotidine 5-phosphate + Diphosphate  (cytoplasm)
   Genes: 1001735.3.3216_13.peg

7. Orotidine-5-Phosphate Decarboxylase, EC 4.1.1.23
   H+ + Orotidine 5-phosphate -> CO2 + UMP  (cytoplasm)
   Genes: 1001735.3.5062_14.peg

8. dihydroorotic acid (menaquinone-8), EC 1.3.5.2
   (S)-dihydroorotate + Menaquinone 8 -> Menaquinol 8 + Orotate  (cytoplasm)
   Genes: 1001735.3.981_7.peg

9. yUMP synthetase, EC 4.2.1.70
   alpha-D-Ribose 5-phosphate + uracil <-> H2O + Pseudouridine 5-phosphate  (cytoplasm)
   Genes: (HJ75_RS12685 and HJ75_RS16265) or (unknown gene and HJ75_RS13225 and HJ75_RS19310 and HJ75_RS00230 and unknown genes

Subsystem: Pyrimidine synthesis